iAM388 (Fxe/biomodels): Threonine and Lysine Metabolism
Organism: Campylobacter jejuni subsp. jejuni NCTC 11168 = ATCC 700819
12 reactions and 12 genes.
The model file names no subsystems; reactions are grouped by the subsystem or pathway that their identifiers have in BiGG, VMH, KEGG or MetaCyc, so a group may be only a fragment of its pathway.

- asp-L + ATP <-> 4-Phospho-L-aspartate + ADP. Aspartate kinase (EC 2.7.2.4), encoded by hom [Cj0149c] or lysC [Cj0582].
- L-Aspartate 4-semialdehyde + Nicotinamide adenine dinucleotide phosphate + Phosphate <-> 4-Phospho-L-aspartate + H+ + Nicotinamide adenine dinucleotide phosphate - reduced. Aspartate-semialdehyde dehydrogenase (EC 1.2.1.11), encoded by asd [Cj1023c].
- H2O + N-Succinyl-LL-2,6-diaminoheptanedioate -> 26dap-LL + Succinate. Succinyl-diaminopimelate desuccinylase (EC 3.5.1.18), encoded by dapE [Cj1048c].
- 26dap-LL <-> Meso-2,6-Diaminoheptanedioate. Diaminopimelate epimerase (EC 5.1.1.7), encoded by dapF [Cj1531].
- Meso-2,6-Diaminoheptanedioate + H+ -> CO2 + lys-L. Diaminopimelate decarboxylase (EC 4.1.1.20), encoded by lysA [Cj0314].
- 2-Oxoglutarate + N-Succinyl-LL-2,6-diaminoheptanedioate <-> glu-L + N-Succinyl-2-L-amino-6-oxoheptanedioate. Succinyldiaminopimelate transaminase (EC 2.6.1.17), encoded by argD [Cj0227].
- hom-L + Nicotinamide adenine dinucleotide phosphate <-> L-Aspartate 4-semialdehyde + H+ + Nicotinamide adenine dinucleotide phosphate - reduced. Homoserine dehydrogenase (NADPH) (EC 1.1.1.3), encoded by hom [Cj0149c].
- L-Aspartate 4-semialdehyde + Pyruvate -> 2,3-Dihydrodipicolinate + H+ + 2 H2O. Dihydrodipicolinate synthase, encoded by dapA [Cj0806].
- 2,3-Dihydrodipicolinate + H+ + Nicotinamide adenine dinucleotide phosphate - reduced -> Nicotinamide adenine dinucleotide phosphate + 2,3,4,5-Tetrahydrodipicolinate. Dihydrodipicolinate reductase (NADPH) (EC 1.3.1.26), encoded by dapB [Cj0197c].
- H2O + Succinyl-CoA + 2,3,4,5-Tetrahydrodipicolinate -> Coenzyme A + N-Succinyl-2-L-amino-6-oxoheptanedioate. Tetrahydrodipicolinate succinylase (EC 2.3.1.117), encoded by dapD [Cj1605c].
- ATP + hom-L -> ADP + H+ + O-Phospho-L-homoserine. Homoserine kinase (EC 2.7.1.39), encoded by thrB [Cj0134].
- H2O + O-Phospho-L-homoserine -> Phosphate + thr-L. Threonine synthase (EC 4.2.3.1), encoded by thrC [Cj0812].

Genes: asd, hom, lysC, lysA, dapF, dapB, dapA, dapE, argD, dapD, thrB, thrC